S8_minglc_871_04-11-2021 (andreas-wagner-uzh/community-assembly-2022): Fructose and mannose metabolism
Organism: an organism or community that the file does not name
10 reactions.
The model file names no subsystems; reactions are grouped by the subsystem or pathway that their identifiers have in BiGG, VMH, KEGG or MetaCyc, so a group may be only a fragment of its pathway.

1. D-Mannose ketol-isomerase
   man ⇌ fru  (cytosol)

2. D-Fructose 1-phosphate D-glyceraldehyde-3-phosphate-lyase
   D-fructose-1-phosphate ⇌ Glycerone-phosphate + glyald  (cytosol)

3. rxn01619
   2-Dehydro-3-deoxy-L-rhamnonate ⇌ Pyruvate + lald-L  (cytosol)

4. D-mannose-6-phosphate aldose-ketose-isomerase
   man6p ⇌ 6-O-phosphonato-beta-D-fructofuranose  (cytosol)

5. D-Mannose 6-phosphate 1,6-phosphomutase
   man6p ⇌ man1p  (cytosol)

6. L-Rhamnofuranose:NAD+ 1-oxidoreductase
   NAD + L-Rhamnofuranose ⇌ NADH + H+ + L-Rhamno-1,4-lactone  (cytosol)

7. L-rhamno-1,4-lactone lactonohydrolase
   H2O + L-Rhamno-1,4-lactone ⇌ L-Rhamnonate  (cytosol)

8. D-Sorbitol:(acceptor) 1-oxidoreductase
   L-Sorbose + fadh2 → FAD + sbt-D  (cytosol)

9. alpha-D-Glucose:NADP+ 1-oxidoreductase
   NADP + sbt-D ⇌ NADPH + H+ + ALPHA-D-GLUCOSE  (cytosol)

10. D-Mannitol-1-phosphate phosphohydrolase
   H2O + mnl1p ⇌ Phosphate + mnl  (cytosol)